Vitamin B6 metabolism in Bifidobacterium angulatum DSM 20098 = JCM 7096
Subsystem of KBase model GCF_001025155.1, a genome-scale metabolic model of Bifidobacterium angulatum DSM 20098 = JCM 7096. It holds 7 reactions and 6 genes.
The model file names no subsystems; reactions are grouped by the subsystem or pathway that their identifiers have in BiGG, VMH, KEGG or MetaCyc, so a group may be only a fragment of its pathway.

1. D-erythrose 4-phosphate:NAD+ oxidoreductase (rxn01331_c0), EC 1.2.1.72
   H2O + NAD + D-Erythrose4-phosphate => NADH + 2 H+ + 4-Phosphoerythronate  (cytosol)
   Genes: gap [BBAG_RS02910]
   KEGG R01825

2. ATP:pyridoxal 5'-phosphotransferase (rxn00124_c0), EC 2.7.1.35
   ATP + Pyridoxal <=> ADP + Pyridoxal phosphate + H+  (cytosol)
   Genes: BBAG_RS04855
   KEGG R00174

3. O-Phospho-4-hydroxy-L-threonine phospho-lyase (adding water) (rxn03446_c0), EC 4.2.3.1
   H2O + 4-(Phosphonooxy)-threonine => Phosphate + 4-Hydroxy-L-threonine  (cytosol)
   Genes: thrC [BBAG_RS05475]
   KEGG R05086

4. ATP:pyridoxine 5'-phosphotransferase (rxn01396_c0), EC 2.7.1.-, 2.7.1.35
   ATP + Pyridoxol <=> ADP + H+ + Pyridoxine phosphate  (cytosol)
   Genes: BBAG_RS04855
   KEGG R01909

5. ATP:pyridoxal 5'-phosphotransferase (rxn01807_c0), EC 2.7.1.35
   ATP + PM <=> ADP + H+ + Pyridoxamine phosphate  (cytosol)
   Genes: BBAG_RS04855
   KEGG R02493

6. Pyridoxal 5-phosphate synthase (rxn05144_c0)
   L-Glutamine + Glyceraldehyde3-phosphate + D-Ribulose5-phosphate => 3 H2O + Phosphate + Pyridoxal phosphate + L-Glutamate + H+  (cytosol)
   Genes: pdxT [BBAG_RS01210] or pdxS [BBAG_RS01205]

7. O-Phospho-4-hydroxy-L-threonine:2-oxoglutarate aminotransferase (rxn03445_c0), EC 2.6.1.52
   2-Oxoglutarate + 4-(Phosphonooxy)-threonine <=> L-Glutamate + 2-Oxo-3-hydroxy-4-phosphobutanoate  (cytosol)
   Genes: serC [BBAG_RS06520]
   KEGG R05085